Protein unc-13 homolog C (gene UNC13C, UniProt Q8NB66, HMDBP08096, locus 15q21.3); also called Munc13-3 (part 2 of 2)

Organism: Homo sapiens

Associated metabolites:
DG(22:0/20:5(5Z,8Z,11Z,14Z,17Z)/0:0); DG(22:0/22:0/0:0); DG(22:0/22:1(13Z)/0:0); DG(22:0/22:2(13Z,16Z)/0:0); DG(22:0/22:4(7Z,10Z,13Z,16Z)/0:0); DG(22:0/22:5(4Z,7Z,10Z,13Z,16Z)/0:0); DG(22:0/22:5(7Z,10Z,13Z,16Z,19Z)/0:0); DG(22:0/22:6(4Z,7Z,10Z,13Z,16Z,19Z)/0:0); DG(22:0/24:0/0:0); DG(22:0/24:1(15Z)/0:0); DG(22:1(13Z)/14:0/0:0); DG(22:1(13Z)/14:1(9Z)/0:0); DG(22:1(13Z)/15:0/0:0); DG(22:1(13Z)/16:0/0:0); DG(22:1(13Z)/16:1(9Z)/0:0); DG(22:1(13Z)/18:0/0:0); DG(22:1(13Z)/18:1(11Z)/0:0); DG(22:1(13Z)/18:1(9Z)/0:0); DG(22:1(13Z)/18:2(9Z,12Z)/0:0); DG(22:1(13Z)/18:3(6Z,9Z,12Z)/0:0); DG(22:1(13Z)/18:3(9Z,12Z,15Z)/0:0); DG(22:1(13Z)/18:4(6Z,9Z,12Z,15Z)/0:0); DG(22:1(13Z)/20:0/0:0); DG(22:1(13Z)/20:1(11Z)/0:0); DG(22:1(13Z)/20:2(11Z,14Z)/0:0); DG(22:1(13Z)/20:3(5Z,8Z,11Z)/0:0); DG(22:1(13Z)/20:3(8Z,11Z,14Z)/0:0); DG(22:1(13Z)/20:4(5Z,8Z,11Z,14Z)/0:0); DG(22:1(13Z)/20:4(8Z,11Z,14Z,17Z)/0:0); DG(22:1(13Z)/20:5(5Z,8Z,11Z,14Z,17Z)/0:0); DG(22:1(13Z)/22:0/0:0); DG(22:1(13Z)/22:1(13Z)/0:0); DG(22:1(13Z)/22:2(13Z,16Z)/0:0); DG(22:1(13Z)/22:4(7Z,10Z,13Z,16Z)/0:0); DG(22:1(13Z)/22:5(4Z,7Z,10Z,13Z,16Z)/0:0); DG(22:1(13Z)/22:5(7Z,10Z,13Z,16Z,19Z)/0:0); DG(22:1(13Z)/22:6(4Z,7Z,10Z,13Z,16Z,19Z)/0:0); DG(22:1(13Z)/24:0/0:0); DG(22:1(13Z)/24:1(15Z)/0:0); DG(22:2(13Z,16Z)/14:0/0:0); DG(22:2(13Z,16Z)/14:1(9Z)/0:0); DG(22:2(13Z,16Z)/15:0/0:0); DG(22:2(13Z,16Z)/16:0/0:0); DG(22:2(13Z,16Z)/16:1(9Z)/0:0); DG(22:2(13Z,16Z)/18:0/0:0); DG(22:2(13Z,16Z)/18:1(11Z)/0:0); DG(22:2(13Z,16Z)/18:1(9Z)/0:0); DG(22:2(13Z,16Z)/18:2(9Z,12Z)/0:0); DG(22:2(13Z,16Z)/18:3(6Z,9Z,12Z)/0:0); DG(22:2(13Z,16Z)/18:3(9Z,12Z,15Z)/0:0); DG(22:2(13Z,16Z)/18:4(6Z,9Z,12Z,15Z)/0:0); DG(22:2(13Z,16Z)/20:0/0:0); DG(22:2(13Z,16Z)/20:1(11Z)/0:0); DG(22:2(13Z,16Z)/20:2(11Z,14Z)/0:0); DG(22:2(13Z,16Z)/20:3(5Z,8Z,11Z)/0:0); DG(22:2(13Z,16Z)/20:3(8Z,11Z,14Z)/0:0); DG(22:2(13Z,16Z)/20:4(5Z,8Z,11Z,14Z)/0:0); DG(22:2(13Z,16Z)/20:4(8Z,11Z,14Z,17Z)/0:0); DG(22:2(13Z,16Z)/20:5(5Z,8Z,11Z,14Z,17Z)/0:0); DG(22:2(13Z,16Z)/22:0/0:0); DG(22:2(13Z,16Z)/22:1(13Z)/0:0); DG(22:2(13Z,16Z)/22:2(13Z,16Z)/0:0); DG(22:2(13Z,16Z)/22:4(7Z,10Z,13Z,16Z)/0:0); DG(22:2(13Z,16Z)/22:5(4Z,7Z,10Z,13Z,16Z)/0:0); DG(22:2(13Z,16Z)/22:5(7Z,10Z,13Z,16Z,19Z)/0:0); DG(22:2(13Z,16Z)/22:6(4Z,7Z,10Z,13Z,16Z,19Z)/0:0); DG(22:2(13Z,16Z)/24:0/0:0); DG(22:2(13Z,16Z)/24:1(15Z)/0:0); DG(22:4(7Z,10Z,13Z,16Z)/14:0/0:0); DG(22:4(7Z,10Z,13Z,16Z)/14:1(9Z)/0:0); DG(22:4(7Z,10Z,13Z,16Z)/15:0/0:0); DG(22:4(7Z,10Z,13Z,16Z)/16:0/0:0); DG(22:4(7Z,10Z,13Z,16Z)/16:1(9Z)/0:0); DG(22:4(7Z,10Z,13Z,16Z)/18:0/0:0); DG(22:4(7Z,10Z,13Z,16Z)/18:1(11Z)/0:0); DG(22:4(7Z,10Z,13Z,16Z)/18:1(9Z)/0:0); DG(22:4(7Z,10Z,13Z,16Z)/18:2(9Z,12Z)/0:0); DG(22:4(7Z,10Z,13Z,16Z)/18:3(6Z,9Z,12Z)/0:0); DG(22:4(7Z,10Z,13Z,16Z)/18:3(9Z,12Z,15Z)/0:0); DG(22:4(7Z,10Z,13Z,16Z)/18:4(6Z,9Z,12Z,15Z)/0:0); DG(22:4(7Z,10Z,13Z,16Z)/20:0/0:0); DG(22:4(7Z,10Z,13Z,16Z)/20:1(11Z)/0:0); DG(22:4(7Z,10Z,13Z,16Z)/20:2(11Z,14Z)/0:0); DG(22:4(7Z,10Z,13Z,16Z)/20:3(5Z,8Z,11Z)/0:0); DG(22:4(7Z,10Z,13Z,16Z)/20:3(8Z,11Z,14Z)/0:0); DG(22:4(7Z,10Z,13Z,16Z)/20:4(5Z,8Z,11Z,14Z)/0:0); DG(22:4(7Z,10Z,13Z,16Z)/20:4(8Z,11Z,14Z,17Z)/0:0); DG(22:4(7Z,10Z,13Z,16Z)/20:5(5Z,8Z,11Z,14Z,17Z)/0:0); DG(22:4(7Z,10Z,13Z,16Z)/22:0/0:0); DG(22:4(7Z,10Z,13Z,16Z)/22:1(13Z)/0:0); DG(22:4(7Z,10Z,13Z,16Z)/22:2(13Z,16Z)/0:0); DG(22:4(7Z,10Z,13Z,16Z)/22:4(7Z,10Z,13Z,16Z)/0:0); DG(22:4(7Z,10Z,13Z,16Z)/22:5(4Z,7Z,10Z,13Z,16Z)/0:0); DG(22:4(7Z,10Z,13Z,16Z)/22:5(7Z,10Z,13Z,16Z,19Z)/0:0); DG(22:4(7Z,10Z,13Z,16Z)/22:6(4Z,7Z,10Z,13Z,16Z,19Z)/0:0); DG(22:4(7Z,10Z,13Z,16Z)/24:0/0:0); DG(22:4(7Z,10Z,13Z,16Z)/24:1(15Z)/0:0); DG(22:5(4Z,7Z,10Z,13Z,16Z)/14:0/0:0); DG(22:5(4Z,7Z,10Z,13Z,16Z)/14:1(9Z)/0:0); DG(22:5(4Z,7Z,10Z,13Z,16Z)/15:0/0:0); DG(22:5(4Z,7Z,10Z,13Z,16Z)/16:0/0:0); DG(22:5(4Z,7Z,10Z,13Z,16Z)/16:1(9Z)/0:0); DG(22:5(4Z,7Z,10Z,13Z,16Z)/18:0/0:0); DG(22:5(4Z,7Z,10Z,13Z,16Z)/18:1(11Z)/0:0); DG(22:5(4Z,7Z,10Z,13Z,16Z)/18:1(9Z)/0:0); DG(22:5(4Z,7Z,10Z,13Z,16Z)/18:2(9Z,12Z)/0:0); DG(22:5(4Z,7Z,10Z,13Z,16Z)/18:3(6Z,9Z,12Z)/0:0); DG(22:5(4Z,7Z,10Z,13Z,16Z)/18:3(9Z,12Z,15Z)/0:0); DG(22:5(4Z,7Z,10Z,13Z,16Z)/18:4(6Z,9Z,12Z,15Z)/0:0); DG(22:5(4Z,7Z,10Z,13Z,16Z)/20:0/0:0); DG(22:5(4Z,7Z,10Z,13Z,16Z)/20:1(11Z)/0:0); DG(22:5(4Z,7Z,10Z,13Z,16Z)/20:2(11Z,14Z)/0:0); DG(22:5(4Z,7Z,10Z,13Z,16Z)/20:3(5Z,8Z,11Z)/0:0); DG(22:5(4Z,7Z,10Z,13Z,16Z)/20:3(8Z,11Z,14Z)/0:0); DG(22:5(4Z,7Z,10Z,13Z,16Z)/20:4(5Z,8Z,11Z,14Z)/0:0); DG(22:5(4Z,7Z,10Z,13Z,16Z)/20:4(8Z,11Z,14Z,17Z)/0:0); DG(22:5(4Z,7Z,10Z,13Z,16Z)/20:5(5Z,8Z,11Z,14Z,17Z)/0:0); DG(22:5(4Z,7Z,10Z,13Z,16Z)/22:0/0:0); DG(22:5(4Z,7Z,10Z,13Z,16Z)/22:1(13Z)/0:0); DG(22:5(4Z,7Z,10Z,13Z,16Z)/22:2(13Z,16Z)/0:0); DG(22:5(4Z,7Z,10Z,13Z,16Z)/22:4(7Z,10Z,13Z,16Z)/0:0); DG(22:5(4Z,7Z,10Z,13Z,16Z)/22:5(4Z,7Z,10Z,13Z,16Z)/0:0); DG(22:5(4Z,7Z,10Z,13Z,16Z)/22:5(7Z,10Z,13Z,16Z,19Z)/0:0); DG(22:5(4Z,7Z,10Z,13Z,16Z)/22:6(4Z,7Z,10Z,13Z,16Z,19Z)/0:0); DG(22:5(4Z,7Z,10Z,13Z,16Z)/24:0/0:0); DG(22:5(4Z,7Z,10Z,13Z,16Z)/24:1(15Z)/0:0); DG(22:5(7Z,10Z,13Z,16Z,19Z)/14:0/0:0); DG(22:5(7Z,10Z,13Z,16Z,19Z)/14:1(9Z)/0:0); DG(22:5(7Z,10Z,13Z,16Z,19Z)/15:0/0:0); DG(22:5(7Z,10Z,13Z,16Z,19Z)/16:0/0:0); DG(22:5(7Z,10Z,13Z,16Z,19Z)/16:1(9Z)/0:0); DG(22:5(7Z,10Z,13Z,16Z,19Z)/18:0/0:0); DG(22:5(7Z,10Z,13Z,16Z,19Z)/18:1(11Z)/0:0); DG(22:5(7Z,10Z,13Z,16Z,19Z)/18:1(9Z)/0:0); DG(22:5(7Z,10Z,13Z,16Z,19Z)/18:2(9Z,12Z)/0:0); DG(22:5(7Z,10Z,13Z,16Z,19Z)/18:3(6Z,9Z,12Z)/0:0); DG(22:5(7Z,10Z,13Z,16Z,19Z)/18:3(9Z,12Z,15Z)/0:0); DG(22:5(7Z,10Z,13Z,16Z,19Z)/18:4(6Z,9Z,12Z,15Z)/0:0); DG(22:5(7Z,10Z,13Z,16Z,19Z)/20:0/0:0); DG(22:5(7Z,10Z,13Z,16Z,19Z)/20:1(11Z)/0:0); DG(22:5(7Z,10Z,13Z,16Z,19Z)/20:2(11Z,14Z)/0:0); DG(22:5(7Z,10Z,13Z,16Z,19Z)/20:3(5Z,8Z,11Z)/0:0); DG(22:5(7Z,10Z,13Z,16Z,19Z)/20:3(8Z,11Z,14Z)/0:0); DG(22:5(7Z,10Z,13Z,16Z,19Z)/20:4(5Z,8Z,11Z,14Z)/0:0); DG(22:5(7Z,10Z,13Z,16Z,19Z)/20:4(8Z,11Z,14Z,17Z)/0:0); DG(22:5(7Z,10Z,13Z,16Z,19Z)/20:5(5Z,8Z,11Z,14Z,17Z)/0:0); DG(22:5(7Z,10Z,13Z,16Z,19Z)/22:0/0:0); DG(22:5(7Z,10Z,13Z,16Z,19Z)/22:1(13Z)/0:0); DG(22:5(7Z,10Z,13Z,16Z,19Z)/22:2(13Z,16Z)/0:0); DG(22:5(7Z,10Z,13Z,16Z,19Z)/22:4(7Z,10Z,13Z,16Z)/0:0); DG(22:5(7Z,10Z,13Z,16Z,19Z)/22:5(4Z,7Z,10Z,13Z,16Z)/0:0); DG(22:5(7Z,10Z,13Z,16Z,19Z)/22:5(7Z,10Z,13Z,16Z,19Z)/0:0); DG(22:5(7Z,10Z,13Z,16Z,19Z)/22:6(4Z,7Z,10Z,13Z,16Z,19Z)/0:0); DG(22:5(7Z,10Z,13Z,16Z,19Z)/24:0/0:0); DG(22:5(7Z,10Z,13Z,16Z,19Z)/24:1(15Z)/0:0); DG(22:6(4Z,7Z,10Z,13Z,16Z,19Z)/14:0/0:0); DG(22:6(4Z,7Z,10Z,13Z,16Z,19Z)/14:1(9Z)/0:0); DG(22:6(4Z,7Z,10Z,13Z,16Z,19Z)/15:0/0:0); DG(22:6(4Z,7Z,10Z,13Z,16Z,19Z)/16:0/0:0); DG(22:6(4Z,7Z,10Z,13Z,16Z,19Z)/16:1(9Z)/0:0); DG(22:6(4Z,7Z,10Z,13Z,16Z,19Z)/18:0/0:0); DG(22:6(4Z,7Z,10Z,13Z,16Z,19Z)/18:1(11Z)/0:0); DG(22:6(4Z,7Z,10Z,13Z,16Z,19Z)/18:1(9Z)/0:0); DG(22:6(4Z,7Z,10Z,13Z,16Z,19Z)/18:2(9Z,12Z)/0:0); DG(22:6(4Z,7Z,10Z,13Z,16Z,19Z)/18:3(6Z,9Z,12Z)/0:0); DG(22:6(4Z,7Z,10Z,13Z,16Z,19Z)/18:3(9Z,12Z,15Z)/0:0); DG(22:6(4Z,7Z,10Z,13Z,16Z,19Z)/18:4(6Z,9Z,12Z,15Z)/0:0); DG(22:6(4Z,7Z,10Z,13Z,16Z,19Z)/20:0/0:0); DG(22:6(4Z,7Z,10Z,13Z,16Z,19Z)/20:1(11Z)/0:0); DG(22:6(4Z,7Z,10Z,13Z,16Z,19Z)/20:2(11Z,14Z)/0:0); DG(22:6(4Z,7Z,10Z,13Z,16Z,19Z)/20:3(5Z,8Z,11Z)/0:0); DG(22:6(4Z,7Z,10Z,13Z,16Z,19Z)/20:3(8Z,11Z,14Z)/0:0); DG(22:6(4Z,7Z,10Z,13Z,16Z,19Z)/20:4(5Z,8Z,11Z,14Z)/0:0); DG(22:6(4Z,7Z,10Z,13Z,16Z,19Z)/20:4(8Z,11Z,14Z,17Z)/0:0); DG(22:6(4Z,7Z,10Z,13Z,16Z,19Z)/20:5(5Z,8Z,11Z,14Z,17Z)/0:0); DG(22:6(4Z,7Z,10Z,13Z,16Z,19Z)/22:0/0:0); DG(22:6(4Z,7Z,10Z,13Z,16Z,19Z)/22:1(13Z)/0:0); DG(22:6(4Z,7Z,10Z,13Z,16Z,19Z)/22:2(13Z,16Z)/0:0); DG(22:6(4Z,7Z,10Z,13Z,16Z,19Z)/22:4(7Z,10Z,13Z,16Z)/0:0); DG(22:6(4Z,7Z,10Z,13Z,16Z,19Z)/22:5(4Z,7Z,10Z,13Z,16Z)/0:0); DG(22:6(4Z,7Z,10Z,13Z,16Z,19Z)/22:5(7Z,10Z,13Z,16Z,19Z)/0:0); DG(22:6(4Z,7Z,10Z,13Z,16Z,19Z)/22:6(4Z,7Z,10Z,13Z,16Z,19Z)/0:0); DG(22:6(4Z,7Z,10Z,13Z,16Z,19Z)/24:0/0:0); DG(22:6(4Z,7Z,10Z,13Z,16Z,19Z)/24:1(15Z)/0:0); DG(24:0/14:0/0:0); DG(24:0/14:1(9Z)/0:0); DG(24:0/15:0/0:0); DG(24:0/16:0/0:0); DG(24:0/16:1(9Z)/0:0); DG(24:0/18:0/0:0); DG(24:0/18:1(11Z)/0:0); DG(24:0/18:1(9Z)/0:0); DG(24:0/18:2(9Z,12Z)/0:0); DG(24:0/18:3(6Z,9Z,12Z)/0:0); DG(24:0/18:3(9Z,12Z,15Z)/0:0); DG(24:0/18:4(6Z,9Z,12Z,15Z)/0:0); DG(24:0/20:0/0:0); DG(24:0/20:1(11Z)/0:0); DG(24:0/20:2(11Z,14Z)/0:0); DG(24:0/20:3(5Z,8Z,11Z)/0:0); DG(24:0/20:3(8Z,11Z,14Z)/0:0); DG(24:0/20:4(5Z,8Z,11Z,14Z)/0:0); DG(24:0/20:4(8Z,11Z,14Z,17Z)/0:0); DG(24:0/20:5(5Z,8Z,11Z,14Z,17Z)/0:0); DG(24:0/22:0/0:0); DG(24:0/22:1(13Z)/0:0); DG(24:0/22:2(13Z,16Z)/0:0); DG(24:0/22:4(7Z,10Z,13Z,16Z)/0:0); DG(24:0/22:5(4Z,7Z,10Z,13Z,16Z)/0:0); DG(24:0/22:5(7Z,10Z,13Z,16Z,19Z)/0:0); DG(24:0/22:6(4Z,7Z,10Z,13Z,16Z,19Z)/0:0); DG(24:0/24:0/0:0); DG(24:0/24:1(15Z)/0:0); DG(24:1(15Z)/14:0/0:0); DG(24:1(15Z)/14:1(9Z)/0:0); DG(24:1(15Z)/15:0/0:0); DG(24:1(15Z)/16:0/0:0); DG(24:1(15Z)/16:1(9Z)/0:0); DG(24:1(15Z)/18:0/0:0); DG(24:1(15Z)/18:1(11Z)/0:0); DG(24:1(15Z)/18:1(9Z)/0:0); DG(24:1(15Z)/18:2(9Z,12Z)/0:0); DG(24:1(15Z)/18:3(6Z,9Z,12Z)/0:0); DG(24:1(15Z)/18:3(9Z,12Z,15Z)/0:0); DG(24:1(15Z)/18:4(6Z,9Z,12Z,15Z)/0:0); DG(24:1(15Z)/20:0/0:0); DG(24:1(15Z)/20:1(11Z)/0:0); DG(24:1(15Z)/20:2(11Z,14Z)/0:0); DG(24:1(15Z)/20:3(5Z,8Z,11Z)/0:0); DG(24:1(15Z)/20:3(8Z,11Z,14Z)/0:0); DG(24:1(15Z)/20:4(5Z,8Z,11Z,14Z)/0:0); DG(24:1(15Z)/20:4(8Z,11Z,14Z,17Z)/0:0); DG(24:1(15Z)/20:5(5Z,8Z,11Z,14Z,17Z)/0:0); DG(24:1(15Z)/22:0/0:0); DG(24:1(15Z)/22:1(13Z)/0:0); DG(24:1(15Z)/22:2(13Z,16Z)/0:0); DG(24:1(15Z)/22:4(7Z,10Z,13Z,16Z)/0:0); DG(24:1(15Z)/22:5(4Z,7Z,10Z,13Z,16Z)/0:0); DG(24:1(15Z)/22:5(7Z,10Z,13Z,16Z,19Z)/0:0); DG(24:1(15Z)/22:6(4Z,7Z,10Z,13Z,16Z,19Z)/0:0); DG(24:1(15Z)/24:0/0:0); DG(24:1(15Z)/24:1(15Z)/0:0); DG(O-16:0/18:0/0:0); DG(O-18:0/2:0/0:0); DG(14:0/0:0/14:0); DG(14:0/0:0/15:0); DG(14:0/0:0/16:0); DG(14:0/0:0/18:0); DG(14:0/0:0/20:0); DG(14:0/0:0/22:0); DG(14:0/0:0/24:0); DG(14:0/0:0/14:1n5); DG(14:0/0:0/16:1n7); DG(14:0/0:0/18:1n7); DG(14:0/0:0/18:1n9); DG(14:0/0:0/20:1n9); DG(14:0/0:0/20:3n9); DG(14:0/0:0/22:1n9); DG(14:0/0:0/24:1n9); DG(14:0/0:0/18:2n6); DG(14:0/0:0/18:3n6); DG(14:0/0:0/20:2n6); DG(14:0/0:0/20:3n6); DG(14:0/0:0/20:4n6); DG(14:0/0:0/22:2n6); DG(14:0/0:0/22:4n6); DG(14:0/0:0/22:5n6); DG(14:0/0:0/18:3n3); DG(14:0/0:0/18:4n3); DG(14:0/0:0/20:4n3); DG(14:0/0:0/20:5n3); DG(14:0/0:0/22:5n3); DG(14:0/0:0/22:6n3); DG(15:0/0:0/15:0); DG(15:0/0:0/16:0); DG(15:0/0:0/18:0); DG(15:0/0:0/20:0); DG(15:0/0:0/22:0); DG(15:0/0:0/24:0); DG(15:0/0:0/14:1n5); DG(15:0/0:0/16:1n7); DG(15:0/0:0/18:1n7); DG(15:0/0:0/18:1n9); DG(15:0/0:0/20:1n9); DG(15:0/0:0/20:3n9); DG(15:0/0:0/22:1n9); DG(15:0/0:0/24:1n9); DG(15:0/0:0/18:2n6); DG(15:0/0:0/18:3n6); DG(15:0/0:0/20:2n6); DG(15:0/0:0/20:3n6); DG(15:0/0:0/20:4n6); DG(15:0/0:0/22:2n6); DG(15:0/0:0/22:4n6); DG(15:0/0:0/22:5n6); DG(15:0/0:0/18:3n3); DG(15:0/0:0/18:4n3); DG(15:0/0:0/20:4n3); DG(15:0/0:0/20:5n3); DG(15:0/0:0/22:5n3); DG(15:0/0:0/22:6n3); DG(16:0/0:0/18:0); DG(16:0/0:0/20:0); DG(16:0/0:0/22:0); DG(16:0/0:0/24:0); DG(16:0/0:0/14:1n5); DG(16:0/0:0/16:1n7); DG(16:0/0:0/18:1n7); DG(16:0/0:0/18:1n9); DG(16:0/0:0/20:1n9); DG(16:0/0:0/20:3n9); DG(16:0/0:0/22:1n9); DG(16:0/0:0/24:1n9); DG(16:0/0:0/18:2n6); DG(16:0/0:0/18:3n6); DG(16:0/0:0/20:2n6); DG(16:0/0:0/20:3n6); DG(16:0/0:0/20:4n6); DG(16:0/0:0/22:2n6); DG(16:0/0:0/22:4n6); DG(16:0/0:0/22:5n6); DG(16:0/0:0/18:3n3); DG(16:0/0:0/18:4n3); DG(16:0/0:0/20:4n3); DG(16:0/0:0/20:5n3); DG(16:0/0:0/22:5n3); DG(16:0/0:0/22:6n3); DG(18:0/0:0/18:0); DG(18:0/0:0/20:0); DG(18:0/0:0/22:0); DG(18:0/0:0/24:0); DG(18:0/0:0/14:1n5); DG(18:0/0:0/16:1n7); DG(18:0/0:0/18:1n7); DG(18:0/0:0/18:1n9); DG(18:0/0:0/20:1n9); DG(18:0/0:0/20:3n9); DG(18:0/0:0/22:1n9); DG(18:0/0:0/24:1n9); DG(18:0/0:0/18:2n6); DG(18:0/0:0/18:3n6); DG(18:0/0:0/20:2n6); DG(18:0/0:0/20:3n6); DG(18:0/0:0/20:4n6); DG(18:0/0:0/22:2n6); DG(18:0/0:0/22:4n6); DG(18:0/0:0/22:5n6); DG(18:0/0:0/18:3n3); DG(18:0/0:0/18:4n3); DG(18:0/0:0/20:4n3); DG(18:0/0:0/20:5n3); DG(18:0/0:0/22:5n3); DG(18:0/0:0/22:6n3); DG(20:0/0:0/20:0); DG(20:0/0:0/22:0); DG(20:0/0:0/24:0); DG(20:0/0:0/14:1n5); DG(20:0/0:0/16:1n7); DG(20:0/0:0/18:1n7); DG(20:0/0:0/18:1n9); DG(20:0/0:0/20:1n9); DG(20:0/0:0/20:3n9); DG(20:0/0:0/22:1n9); DG(20:0/0:0/24:1n9); DG(20:0/0:0/18:2n6); DG(20:0/0:0/18:3n6); DG(20:0/0:0/20:2n6); DG(20:0/0:0/20:3n6); DG(20:0/0:0/20:4n6); DG(20:0/0:0/22:2n6); DG(20:0/0:0/22:4n6); DG(20:0/0:0/22:5n6); DG(20:0/0:0/18:3n3); DG(20:0/0:0/18:4n3); DG(20:0/0:0/20:4n3); DG(20:0/0:0/20:5n3); DG(20:0/0:0/22:5n3); DG(20:0/0:0/22:6n3); DG(22:0/0:0/22:0); DG(22:0/0:0/24:0); DG(22:0/0:0/14:1n5); DG(22:0/0:0/16:1n7); DG(22:0/0:0/18:1n7); DG(22:0/0:0/18:1n9); DG(22:0/0:0/20:1n9); DG(22:0/0:0/20:3n9); DG(22:0/0:0/22:1n9); DG(22:0/0:0/24:1n9); DG(22:0/0:0/18:2n6); DG(22:0/0:0/18:3n6); DG(22:0/0:0/20:2n6); DG(22:0/0:0/20:3n6); DG(22:0/0:0/20:4n6); DG(22:0/0:0/22:2n6); DG(22:0/0:0/22:4n6); DG(22:0/0:0/22:5n6); DG(22:0/0:0/18:3n3); DG(22:0/0:0/18:4n3); DG(22:0/0:0/20:4n3); DG(22:0/0:0/20:5n3); DG(22:0/0:0/22:5n3); DG(22:0/0:0/22:6n3); DG(24:0/0:0/24:0); DG(24:0/0:0/14:1n5); DG(24:0/0:0/16:1n7); DG(24:0/0:0/18:1n7); DG(24:0/0:0/18:1n9); DG(24:0/0:0/20:1n9); DG(24:0/0:0/20:3n9); DG(24:0/0:0/22:1n9); DG(24:0/0:0/24:1n9); DG(24:0/0:0/18:2n6); DG(24:0/0:0/18:3n6); DG(24:0/0:0/20:2n6); DG(24:0/0:0/20:3n6); DG(24:0/0:0/20:4n6); DG(24:0/0:0/22:2n6); DG(24:0/0:0/22:4n6); DG(24:0/0:0/22:5n6); DG(24:0/0:0/18:3n3); DG(24:0/0:0/18:4n3); DG(24:0/0:0/20:4n3); DG(24:0/0:0/20:5n3); DG(24:0/0:0/22:5n3); DG(24:0/0:0/22:6n3); DG(14:1n5/0:0/14:1n5); DG(14:1n5/0:0/16:1n7); DG(14:1n5/0:0/18:1n7); DG(14:1n5/0:0/18:1n9); DG(14:1n5/0:0/20:1n9); DG(14:1n5/0:0/20:3n9); DG(14:1n5/0:0/22:1n9); DG(14:1n5/0:0/24:1n9); DG(14:1n5/0:0/18:2n6); DG(14:1n5/0:0/18:3n6); DG(14:1n5/0:0/20:2n6); DG(14:1n5/0:0/20:3n6); DG(14:1n5/0:0/20:4n6); DG(14:1n5/0:0/22:2n6); DG(14:1n5/0:0/22:4n6); DG(14:1n5/0:0/22:5n6); DG(14:1n5/0:0/18:3n3); DG(14:1n5/0:0/18:4n3); DG(14:1n5/0:0/20:4n3); DG(14:1n5/0:0/20:5n3); DG(14:1n5/0:0/22:5n3); DG(14:1n5/0:0/22:6n3); DG(16:1n7/0:0/16:1n7); DG(16:1n7/0:0/18:1n7); DG(16:1n7/0:0/18:1n9); DG(16:1n7/0:0/20:1n9); DG(16:1n7/0:0/20:3n9); DG(16:1n7/0:0/22:1n9); DG(16:1n7/0:0/24:1n9); DG(16:1n7/0:0/18:2n6); DG(16:1n7/0:0/18:3n6); DG(16:1n7/0:0/20:2n6); DG(16:1n7/0:0/20:3n6); DG(16:1n7/0:0/20:4n6); DG(16:1n7/0:0/22:2n6); DG(16:1n7/0:0/22:4n6); DG(16:1n7/0:0/22:5n6); DG(16:1n7/0:0/18:3n3); DG(16:1n7/0:0/18:4n3); DG(16:1n7/0:0/20:4n3); DG(16:1n7/0:0/20:5n3); DG(16:1n7/0:0/22:5n3); DG(16:1n7/0:0/22:6n3); DG(18:1n7/0:0/18:1n7); DG(18:1n7/0:0/18:1n9); DG(18:1n7/0:0/20:1n9); DG(18:1n7/0:0/20:3n9); DG(18:1n7/0:0/22:1n9); DG(18:1n7/0:0/24:1n9); DG(18:1n7/0:0/18:2n6); DG(18:1n7/0:0/18:3n6); DG(18:1n7/0:0/20:2n6); DG(18:1n7/0:0/20:3n6); DG(18:1n7/0:0/20:4n6); DG(18:1n7/0:0/22:2n6); DG(18:1n7/0:0/22:4n6); DG(18:1n7/0:0/22:5n6); DG(18:1n7/0:0/18:3n3); DG(18:1n7/0:0/18:4n3); DG(18:1n7/0:0/20:4n3); DG(18:1n7/0:0/20:5n3); DG(18:1n7/0:0/22:5n3); DG(18:1n7/0:0/22:6n3); DG(18:1n9/0:0/18:1n9); DG(18:1n9/0:0/20:1n9); DG(18:1n9/0:0/20:3n9); DG(18:1n9/0:0/22:1n9); DG(18:1n9/0:0/24:1n9); DG(18:1n9/0:0/18:2n6); DG(18:1n9/0:0/18:3n6); DG(18:1n9/0:0/20:2n6); DG(18:1n9/0:0/20:3n6); DG(18:1n9/0:0/20:4n6); DG(18:1n9/0:0/22:2n6); DG(18:1n9/0:0/22:4n6); DG(18:1n9/0:0/22:5n6); DG(18:1n9/0:0/18:3n3); DG(18:1n9/0:0/18:4n3); DG(18:1n9/0:0/20:4n3); DG(18:1n9/0:0/20:5n3); DG(18:1n9/0:0/22:5n3); DG(18:1n9/0:0/22:6n3); DG(20:1n9/0:0/20:1n9); DG(20:1n9/0:0/20:3n9); DG(20:1n9/0:0/22:1n9); DG(20:1n9/0:0/24:1n9); DG(20:1n9/0:0/18:2n6); DG(20:1n9/0:0/18:3n6); DG(20:1n9/0:0/20:2n6); DG(20:1n9/0:0/20:3n6); DG(20:1n9/0:0/20:4n6); DG(20:1n9/0:0/22:2n6); DG(20:1n9/0:0/22:4n6); DG(20:1n9/0:0/22:5n6); DG(20:1n9/0:0/18:3n3); DG(20:1n9/0:0/18:4n3); DG(20:1n9/0:0/20:4n3); DG(20:1n9/0:0/20:5n3); DG(20:1n9/0:0/22:5n3); DG(20:1n9/0:0/22:6n3); DG(20:3n9/0:0/20:3n9); DG(20:3n9/0:0/22:1n9); DG(20:3n9/0:0/24:1n9); DG(20:3n9/0:0/18:2n6); DG(20:3n9/0:0/18:3n6); DG(20:3n9/0:0/20:2n6); DG(20:3n9/0:0/20:3n6); DG(20:3n9/0:0/20:4n6); DG(20:3n9/0:0/22:2n6); DG(20:3n9/0:0/22:4n6); DG(20:3n9/0:0/22:5n6); DG(20:3n9/0:0/18:3n3); DG(20:3n9/0:0/18:4n3); DG(20:3n9/0:0/20:4n3); DG(20:3n9/0:0/20:5n3); DG(20:3n9/0:0/22:5n3); DG(20:3n9/0:0/22:6n3); DG(22:1n9/0:0/22:1n9); DG(22:1n9/0:0/24:1n9); DG(22:1n9/0:0/18:2n6); DG(22:1n9/0:0/18:3n6); DG(22:1n9/0:0/20:2n6); DG(22:1n9/0:0/20:3n6); DG(22:1n9/0:0/20:4n6); DG(22:1n9/0:0/22:2n6); DG(22:1n9/0:0/22:4n6); DG(22:1n9/0:0/22:5n6); DG(22:1n9/0:0/18:3n3); DG(22:1n9/0:0/18:4n3); DG(22:1n9/0:0/20:4n3); DG(22:1n9/0:0/20:5n3); DG(22:1n9/0:0/22:5n3); DG(22:1n9/0:0/22:6n3); DG(24:1n9/0:0/24:1n9); DG(24:1n9/0:0/18:2n6); DG(24:1n9/0:0/18:3n6); DG(24:1n9/0:0/20:2n6); DG(24:1n9/0:0/20:3n6); DG(24:1n9/0:0/20:4n6); DG(24:1n9/0:0/22:2n6); DG(24:1n9/0:0/22:4n6); DG(24:1n9/0:0/22:5n6); DG(24:1n9/0:0/18:3n3); DG(24:1n9/0:0/18:4n3); DG(24:1n9/0:0/20:4n3); DG(24:1n9/0:0/20:5n3); DG(24:1n9/0:0/22:5n3); DG(24:1n9/0:0/22:6n3); DG(18:2n6/0:0/18:2n6); DG(18:2n6/0:0/18:3n6); DG(18:2n6/0:0/20:2n6); DG(18:2n6/0:0/20:3n6); DG(18:2n6/0:0/20:4n6); DG(18:2n6/0:0/22:2n6); DG(18:2n6/0:0/22:4n6); DG(18:2n6/0:0/22:5n6); DG(18:2n6/0:0/18:3n3); DG(18:2n6/0:0/18:4n3); DG(18:2n6/0:0/20:4n3); DG(18:2n6/0:0/20:5n3); DG(18:2n6/0:0/22:5n3); DG(18:2n6/0:0/22:6n3); DG(18:3n6/0:0/18:3n6); DG(18:3n6/0:0/20:2n6); DG(18:3n6/0:0/20:3n6); DG(18:3n6/0:0/20:4n6); DG(18:3n6/0:0/22:2n6); DG(18:3n6/0:0/22:4n6); DG(18:3n6/0:0/22:5n6); DG(18:3n6/0:0/18:3n3); DG(18:3n6/0:0/18:4n3); DG(18:3n6/0:0/20:4n3); DG(18:3n6/0:0/20:5n3); DG(18:3n6/0:0/22:5n3); DG(18:3n6/0:0/22:6n3); DG(20:2n6/0:0/20:2n6); DG(20:2n6/0:0/20:3n6); DG(20:2n6/0:0/20:4n6); DG(20:2n6/0:0/22:2n6); DG(20:2n6/0:0/22:4n6); DG(20:2n6/0:0/22:5n6); DG(20:2n6/0:0/18:3n3); DG(20:2n6/0:0/18:4n3); DG(20:2n6/0:0/20:4n3); DG(20:2n6/0:0/20:5n3); DG(20:2n6/0:0/22:5n3); DG(20:2n6/0:0/22:6n3); DG(20:3n6/0:0/20:3n6); DG(20:3n6/0:0/20:4n6); DG(20:3n6/0:0/22:2n6); DG(20:3n6/0:0/22:4n6); DG(20:3n6/0:0/22:5n6); DG(20:3n6/0:0/18:3n3); DG(20:3n6/0:0/18:4n3); DG(20:3n6/0:0/20:4n3); DG(20:3n6/0:0/20:5n3); DG(20:3n6/0:0/22:5n3); DG(20:3n6/0:0/22:6n3); DG(20:4n6/0:0/20:4n6); DG(20:4n6/0:0/22:2n6); DG(20:4n6/0:0/22:4n6); DG(20:4n6/0:0/22:5n6); DG(20:4n6/0:0/18:3n3); DG(20:4n6/0:0/18:4n3); DG(20:4n6/0:0/20:4n3); DG(20:4n6/0:0/20:5n3); DG(20:4n6/0:0/22:5n3); DG(20:4n6/0:0/22:6n3); DG(22:2n6/0:0/22:2n6); DG(22:2n6/0:0/22:4n6); DG(22:2n6/0:0/22:5n6); DG(22:2n6/0:0/18:3n3); DG(22:2n6/0:0/18:4n3); DG(22:2n6/0:0/20:4n3); DG(22:2n6/0:0/20:5n3); DG(22:2n6/0:0/22:5n3); DG(22:2n6/0:0/22:6n3); DG(22:4n6/0:0/22:4n6); DG(22:4n6/0:0/22:5n6); DG(22:4n6/0:0/18:3n3); DG(22:4n6/0:0/18:4n3); DG(22:4n6/0:0/20:4n3); DG(22:4n6/0:0/20:5n3); DG(22:4n6/0:0/22:5n3); DG(22:4n6/0:0/22:6n3); DG(22:5n6/0:0/22:5n6); DG(22:5n6/0:0/18:3n3); DG(22:5n6/0:0/18:4n3); DG(22:5n6/0:0/20:4n3); DG(22:5n6/0:0/20:5n3); DG(22:5n6/0:0/22:5n3); DG(22:5n6/0:0/22:6n3); DG(18:3n3/0:0/18:3n3); DG(18:3n3/0:0/18:4n3); DG(18:3n3/0:0/20:4n3); DG(18:3n3/0:0/20:5n3); DG(18:3n3/0:0/22:5n3); DG(18:3n3/0:0/22:6n3); DG(18:4n3/0:0/18:4n3); DG(18:4n3/0:0/20:4n3); DG(18:4n3/0:0/20:5n3); DG(18:4n3/0:0/22:5n3); DG(18:4n3/0:0/22:6n3); DG(20:4n3/0:0/20:4n3); DG(20:4n3/0:0/20:5n3); DG(20:4n3/0:0/22:5n3); DG(20:4n3/0:0/22:6n3); DG(20:5n3/0:0/20:5n3); DG(20:5n3/0:0/22:5n3); DG(20:5n3/0:0/22:6n3); DG(22:5n3/0:0/22:5n3); DG(22:5n3/0:0/22:6n3); DG(22:6n3/0:0/22:6n3); Diacylglycerol

Gene Ontology:
Process: signaling; signaling pathway; intracellular signaling pathway

References:
PMID 14702039, PMID 15489334, PMID 19413330, PMID 17974005, PMID 16572171